filtered-Reactions.tbl (DriesClose/Validation-PaRMMoSaHN): PEPTIDOGLYCANSYN-PWY2
Organism: an organism or community that the file does not name
14 reactions and 11 genes.

1. glutamate racemase (rxn00193_c0), EC 5.1.1.3
   L-Glutamate <=> D-Glutamate  (cytosol)
   Genes: EABAIN_06890

2. UDP-N-acetylmuramoyl-L-alanine:D-glutamate ligase(ADP-forming) (rxn02008_c0), EC 6.3.2.9
   ATP + D-Glutamate + UDP-N-acetylmuramoyl-L-alanine => Phosphate + H+ + ADP + UDP-N-acetylmuramoyl-L-alanyl-D-glutamate  (cytosol)
   Genes: EABAIN_08265

3. UDP-N-acetylmuramoyl-L-alanyl-D-glutamate:(L)-meso-2,6-diaminoheptanedioate gamma-ligase (ADP-forming) (rxn02011_c0), EC 6.3.2.13
   ATP + meso-2,6-Diaminopimelate + UDP-N-acetylmuramoyl-L-alanyl-D-glutamate => Phosphate + H+ + ADP + UDP-N-acetylmuramoyl-L-alanyl-D-gamma-glutamyl-meso-2-6-diaminopimelate  (cytosol)
   Genes: EABAIN_09840

4. UDP-N-acetylmuramoyl-L-alanyl-D-glutamyl-meso-2,6-diaminoheptanedioate:D-alanyl-D-alanine ligase(ADP-forming) (rxn03164_c0), EC 6.3.2.10
   ATP + Ala-Ala + UDP-N-acetylmuramoyl-L-alanyl-D-gamma-glutamyl-meso-2-6-diaminopimelate => Phosphate + H+ + ADP + UDP-N-acetylmuramoyl-L-alanyl-D-glutamyl-6-carboxy-L-lysyl-D-alanyl- D-alanine  (cytosol)
   Genes: EABAIN_01935

5. UDP-N-acetylmuramoyl-L-alanyl-gamma-D-glutamyl-meso-2,6-diaminopimeloyl-D-alanyl-D-alanine:undecaprenyl-phosphate phospho-N-acetylmuramoyl-pentapeptide-transferase (rxn03904_c0), EC 2.7.8.13
   UDP-N-acetylmuramoyl-L-alanyl-D-glutamyl-6-carboxy-L-lysyl-D-alanyl- D-alanine + Undecaprenylphosphate <=> UMP + Undecaprenyl-diphospho-N-acetylmuramoyl-L-alanyl-D-glutamyl-meso-2-6-diaminopimeloyl-D-alanyl-D-alanine  (cytosol)
   Genes: EABAIN_04660

6. UDPMurAc(oyl-L-Ala-D-gamma-Glu-L-Lys-D-Ala-D-Ala):undecaprenyl-phosphate phospho-N-acetylmuramoyl-pentapeptide-transferase (rxn03903_c0), EC 2.7.8.13
   Undecaprenylphosphate + UDPMurAc(oyl-L-Ala-D-gamma-Glu-L-Lys-D-Ala-D-Ala) <=> UMP + MurAc(oyl-L-Ala-D-gamma-Glu-L-Lys-D-Ala-D-Ala)-diphospho- undecaprenol  (cytosol)
   Genes: EABAIN_04660

7. UDP-N-acetyl-D-glucosamine:N-acetyl-alpha-D-muramyl(oyl-L-Ala-gamma-D-Glu-L-Lys-D-Ala-D-Ala)-diphosphoundecaprenol 4-beta-N-acetylglucosaminlytransferase (rxn03933_c0), EC 2.4.1.227
   UDP-N-acetylglucosamine + MurAc(oyl-L-Ala-D-gamma-Glu-L-Lys-D-Ala-D-Ala)-diphospho- undecaprenol <=> UDP + Undecaprenyl-diphospho-N-acetylmuramoyl-(N-acetylglucosamine)-L-alanyl-gamma-D-glutamyl-L-lysyl-D-alanyl-D-alanine  (cytosol)
   Genes: EABAIN_08260

8. UDP-N-acetyl-D-glucosamine:undecaprenyl-diphospho-N-acetylmuramoyl-L-alanyl-gamma-D-glutamyl-meso-2,6-diaminopimeloyl-D-alanyl-D-alanine 4-beta-N-acetylglucosaminlytransferase (rxn03408_c0), EC 2.4.1.227
   UDP-N-acetylglucosamine + Undecaprenyl-diphospho-N-acetylmuramoyl-L-alanyl-D-glutamyl-meso-2-6-diaminopimeloyl-D-alanyl-D-alanine <=> UDP + Undecaprenyl-diphospho-N-acetylmuramoyl--N-acetylglucosamine-L-ala-D-glu-meso-2-6-diaminopimeloyl-D-ala-D-ala  (cytosol)
   Genes: EABAIN_08260

9. Phosphoenolpyruvate:UDP-N-acetyl-D-glucosamine 1-carboxyvinyl-transferase (rxn00461_c0), EC 2.5.1.7
   Phosphoenolpyruvate + UDP-N-acetylglucosamine => Phosphate + UDP-N-acetylglucosamine enolpyruvate  (cytosol)
   Genes: EABAIN_01780 or EABAIN_02595

10. UDP-N-acetylmuramate:NADP+ oxidoreductase (rxn02284_c0), EC 1.3.1.98, 1.1.1.158
   H+ + NADH + UDP-N-acetylglucosamine enolpyruvate => NAD + UDP-MurNAc  (cytosol)
   Genes: EABAIN_06195

11. UDP-N-acetylmuramate:L-alanine ligase (ADP-forming) (rxn02286_c0), EC 6.3.2.8
   ATP + L-Alanine + UDP-MurNAc => Phosphate + H+ + ADP + UDP-N-acetylmuramoyl-L-alanine  (cytosol)
   Genes: EABAIN_11320

12. UDP-N-acetylmuramate:NADP+ oxidoreductase (rxn02285_c0), EC 1.3.1.98, 1.1.1.158
   H+ + NADPH + UDP-N-acetylglucosamine enolpyruvate => NADP + UDP-MurNAc  (cytosol)
   Genes: EABAIN_06195

13. D-AlanineD-Alanine ligase (ADP-forming) (rxn00851_c0), EC 6.3.2.4
   ATP + 2 D-Alanine => Phosphate + H+ + ADP + Ala-Ala  (cytosol)
   Genes: EABAIN_01930

14. UDP-N-acetylmuramoyl-L-alanyl-D-glutamyl-L-lysine:alanyl-D-alanine ligase (ADP-forming) (rxn03140_c0), EC 6.3.2.10
   ATP + Ala-Ala + UDP-N-acetylmuramoyl-L-alanyl-D-glutamyl-L-lysine => Phosphate + H+ + ADP + UDP-N-acetylmuramoyl-L-alanyl-D-glutamyl-L-lysyl-D-alanyl-D-alanine  (cytosol)
   Genes: EABAIN_01935